Gut microbiome atlas model msp_0115c: Tryptophan metabolism
Organism: Lachnoclostridium phytofermentans 2 (metagenomic species pangenome msp_0115c)
9 reactions.
The model file names no subsystems; reactions are grouped by the subsystem or pathway that their identifiers have in BiGG, VMH, KEGG or MetaCyc, so a group may be only a fragment of its pathway.

1. L-Tryptophan decarboxy-lyase (rxn00484), EC 4.1.1.28
   L-Tryptophan + H+ -> CO2 + Tryptamine  (cytosol)

2. N-Formylanthranilate amidohydrolase (rxn00729), EC 3.5.1.9
   H2O + Formylanthranilate <-> Formate + H+ + Anthranilate  (cytosol)

3. N-Formyl-L-kynurenine amidohydrolase (rxn01437), EC 3.5.1.9
   H2O + N-Formylkynurenine <-> Formate + H+ + L-Kynurenine  (cytosol)

4. Aryl-formylamine amidohydrolase (rxn03362), EC 3.5.1.9
   H2O + 5-Hydroxy-N-formylkynurenine <-> Formate + H+ + 5-Hydroxykynurenine  (cytosol)

5. 5-Hydroxykynurenamine decarboxy-lyase (rxn03360), EC 4.1.1.28
   H+ + 5-Hydroxykynurenine -> CO2 + 5-Hydroxykynurenamine  (cytosol)

6. Indole-3-acetaldehyde:NAD+ oxidoreductase (rxn01937), EC 1.2.1.3
   H2O + NAD + Indoleacetaldehyde -> NADH + 2 H+ + Indoleacetate  (cytosol)

7. 5-Hydroxy-L-tryptophan decarboxy-lyase (rxn01948), EC 4.1.1.28
   H+ + 5-Hydroxy-L-tryptophan -> CO2 + Serotonin  (cytosol)

8. 5-Hydroxyindoleacetaldehyde:NAD+ oxidoreductase (rxn03354), EC 1.2.1.3
   H2O + NAD + 5-Hydroxyindoleacetaldehyde -> NADH + 2 H+ + 5-Hydroxyindoleacetate  (cytosol)

9. Hydorogen-peroxide:hydrogen-peroxide oxidoreductase (rxn11962), EC 1.11.1.6
   4 O2 + 2 3-Hydroxyanthranilate -> 2 H2O2 + 2 O2- + Cinnavalininate  (cytosol)